Transport reactions in Homo sapiens (part 18 of 22)
Subsystem of blankName (saracardoso/Metabolic_Models), a genome-scale metabolic model of Homo sapiens. It holds 4034 reactions and 586 genes.

3253. Transport of 2-Hydroxy-3-Methyl-Valerate (MAR11477)
   2-Hydroxy-3-Methyl-Valerate [cytosol] -> 2-Hydroxy-3-Methyl-Valerate [extracellular] Closed in the default model.

3254. Transport of 2-Hydroxy-Isovalerate (MAR11480)
   2-Hydroxy-Isovalerate [cytosol] <-> 2-Hydroxy-Isovalerate [extracellular]

3255. Transport of 2-Methyl-3-Hydroxy-Butyrate, Mitochondrial (MAR11483)
   2-Methyl-3-Hydroxy-Butyrate [mitochondria] -> 2-Methyl-3-Hydroxy-Butyrate [cytosol] Closed in the default model.

3256. Transport of 2-Methyl-3-Hydroxy-Butyrate, Extracellular (MAR11484)
   2-Methyl-3-Hydroxy-Butyrate [cytosol] -> 2-Methyl-3-Hydroxy-Butyrate [extracellular] Closed in the default model.

3257. Transport of 2-Methyl-3-Oxo-Valerate, Mitochondrial (MAR11488)
   2-Methyl-3-Oxo-Valerate [mitochondria] -> 2-Methyl-3-Oxo-Valerate [cytosol]

3258. Transport of 2-Methyl-3-Hydroxy-Valerate (MAR11490)
   2-Methyl-3-Hydroxy-Valerate [cytosol] -> 2-Methyl-3-Hydroxy-Valerate [extracellular]

3259. Transport of 3-Hydroxy-3-Methyl-Glutarate (MAR11493)
   3-Hydroxy-3-Methyl-Glutarate [cytosol] -> 3-Hydroxy-3-Methyl-Glutarate [extracellular]

3260. Transport of 3-Methyl-Glutaconate, Mitochondrial (MAR11496)
   3-Methyl-Glutaconate [mitochondria] -> 3-Methyl-Glutaconate [cytosol] Closed in the default model.

3261. Transport of 3-Methyl-Glutaconate, Extracellular (MAR11497)
   3-Methyl-Glutaconate [cytosol] -> 3-Methyl-Glutaconate [extracellular] Closed in the default model.

3262. Transport of 3-Methyl-Glutarate (MAR11500)
   3-Methyl-Glutarate [cytosol] -> 3-Methyl-Glutarate [extracellular] Closed in the default model.

3263. Transport of Propionyl-Glycine, Mitochondrial (MAR11503)
   Propionyl-Glycine [mitochondria] -> Propionyl-Glycine [cytosol] Closed in the default model.

3264. Transport of Propionyl-Glycine, Extracellular (MAR11504)
   Propionyl-Glycine [cytosol] -> Propionyl-Glycine [extracellular] Closed in the default model.

3265. Transport of Mevalonate-Lactone (MAR11507)
   Mevalonate-Lactone [cytosol] -> Mevalonate-Lactone [extracellular]
   Evidence: PMID 11522061 Closed in the default model.

3266. Transport of Tiglylglycine, Mitochondrial (MAR11510)
   Tiglyl Glycine [mitochondria] -> Tiglyl Glycine [cytosol] Closed in the default model.

3267. Transport of Tiglylglycine, Extracellular (MAR11511)
   Tiglyl Glycine [cytosol] -> Tiglyl Glycine [extracellular] Closed in the default model.

3268. Transport of 3-Hydroxy-Glutarate, Mitochondrial (MAR11516)
   3-Hydroxy-Glutarate [mitochondria] -> 3-Hydroxy-Glutarate [cytosol]
   Evidence: PMID 16573641, 18348873, 16111821

3269. Transport of 3-Hydroxy-Glutarate, Extracellular (MAR11517)
   3-Hydroxy-Glutarate [cytosol] -> 3-Hydroxy-Glutarate [extracellular]
   Evidence: PMID 16573641, 18348873, 16111821

3270. Transport of Glutaconate, Mitochondrial (MAR11522)
   Glutaconate [mitochondria] -> Glutaconate [cytosol]
   Evidence: PMID 15922108 Closed in the default model.

3271. Transport of Glutaconate, Extracellular (MAR11523)
   Glutaconate [cytosol] -> Glutaconate [extracellular]
   Evidence: PMID 15922108 Closed in the default model.

3272. Transport of 3-Hydroxy-Isovalerate, Mitochondrial (MAR11526)
   3-Hydroxyisovaleric Acid [mitochondria] -> 3-Hydroxyisovaleric Acid [cytosol]
   Evidence: PMID 4684367, 7116632 Closed in the default model.

3273. Transport of 3-Hydroxy-Isovalerate, Extracellular (MAR11527)
   3-Hydroxyisovaleric Acid [cytosol] -> 3-Hydroxyisovaleric Acid [extracellular]
   Evidence: PMID 4684367, 7116632 Closed in the default model.

3274. Transport of 3-Hydroxy-Adipate, Peroxisomal (MAR11531)
   3-Hydroxy-Adipate [peroxisome] -> 3-Hydroxy-Adipate [cytosol]
   Evidence: PMID 2739576 Closed in the default model.

3275. Transport of 3-Hydroxy-Adipate, Extracellular (MAR11532)
   3-Hydroxy-Adipate [cytosol] -> 3-Hydroxy-Adipate [extracellular]
   Evidence: PMID 2739576 Closed in the default model.

3276. Transportof 3-Hydroxy-Sebacic Acid, Peroxisomal (MAR11536)
   3-Hydroxy-Sebacic Acid [peroxisome] -> 3-Hydroxy-Sebacic Acid [cytosol]
   Evidence: PMID 8295400, 14708889, 1444166 Closed in the default model.

3277. Transport of 3-Hydroxy-Sebacic Acid, Extracellular (MAR11537), EC 2.3.1.1
   3-Hydroxy-Sebacic Acid [cytosol] -> 3-Hydroxy-Sebacic Acid [extracellular]
   Evidence: PMID 8295400, 14708889, 1444166 Closed in the default model.

3278. Transport of 3-Hydoxy-Suberic Acid, Peroxisomal (MAR11541)
   3-Hydoxy-Suberic Acid [peroxisome] -> 3-Hydoxy-Suberic Acid [cytosol]
   Evidence: PMID 2001377 Closed in the default model.

3279. Transport of 3-Hydoxy-Suberic Acid, Extracellular (MAR11542)
   3-Hydoxy-Suberic Acid [cytosol] -> 3-Hydoxy-Suberic Acid [extracellular]
   Evidence: PMID 2001377 Closed in the default model.

3280. Transport of 5-Hydroxy-Hexanoate, Extracellular (MAR11546), EC 2.6.1.2
   5-Hydroxyhexanoic Acid [cytosol] -> 5-Hydroxyhexanoic Acid [extracellular]
   Evidence: PMID 8371066 Closed in the default model.

3281. Transport of 7-Hydroxy-Octanoate, Extracellular (MAR11549)
   7-Hydroxy-Octanoate [cytosol] -> 7-Hydroxy-Octanoate [extracellular]
   Evidence: PMID 8799296, 2094705 Closed in the default model.

3282. Transport of Ethylmalonic Acid (MAR11553)
   Ethylmalonic Acid [cytosol] -> Ethylmalonic Acid [extracellular]
   Evidence: PMID 500826, 8283379, 22133302, 8725270 Closed in the default model.

3283. Transport of Hexanoyl-Glycine (MAR11556)
   Hexanoyl-Glycine [cytosol] -> Hexanoyl-Glycine [extracellular]
   Evidence: PMID 500826, 8283379, 22133302, 8725270 Closed in the default model.

3284. Transport of Methyl-Succinate (MAR11560)
   Methyl-Succinate [cytosol] -> Methyl-Succinate [extracellular]
   Evidence: PMID 8799296, 2094705 Closed in the default model.

3285. Transport of Suberyl-Glycine (MAR11563)
   Suberyl-Glycine [cytosol] -> Suberyl-Glycine [extracellular]
   Evidence: PMID 2775902, 947635 Closed in the default model.

3286. Transport of 4-Hydroxy-Butyrate, Mitochondrial (MAR11566)
   4-Hydroxy-Butyrate [mitochondria] -> 4-Hydroxy-Butyrate [cytosol]
   Evidence: PMID 9553943, 3126356

3287. Transport of 4-Hydroxy-Butyrate, Extracellular (MAR11567)
   4-Hydroxy-Butyrate [cytosol] -> 4-Hydroxy-Butyrate [extracellular]
   Evidence: PMID 9553943, 3126356

3288. 1-Alkyl 2-Acylglycerol 3-Phosphocholine Transport (MAR11572), EC 3.6.3.44, 3.6.3.1
   1-alkyl-2-lysoglycerol-3-phosphocholine [cytosol] + ATP [cytosol] + H2O [cytosol] -> 1-alkyl-2-lysoglycerol-3-phosphocholine [extracellular] + ADP [cytosol] + H+ [cytosol] + Pi [cytosol]
   Genes: ABCB4 or ATP8B1 or ATP8B2 or ABCA1 or ATP10A
   Evidence: PMID 9070263, 11355874, 25947375 Closed in the default model.

3289. Transport of 1-Alkyl 2-Acteylglycerol 3-Phosphocholine (MAR11582), EC 3.6.3.44, 3.6.3.1
   2-acetyl-1-alkyl-sn-glycero-3-phosphocholine [cytosol] + ATP [cytosol] + H2O [cytosol] -> 2-acetyl-1-alkyl-sn-glycero-3-phosphocholine [extracellular] + ADP [cytosol] + H+ [cytosol] + Pi [cytosol]
   Genes: ABCB4 or ATP8B1 or ATP8B2 or ABCA1 or ATP10A
   Evidence: PMID 9070263, 11355874, 25947375 Closed in the default model.

3290. Transport of Sphingomyeline (MAR11629)
   SM pool [cytosol] -> SM pool [extracellular]

3291. Extracellular Transport of Digalactosylceramidesulfate, Active Transport (MAR11648), EC 3.6.3.44
   ATP [cytosol] + digalactosylceramidesulfate [cytosol] + H2O [cytosol] -> ADP [cytosol] + digalactosylceramidesulfate [extracellular] + H+ [cytosol] + Pi [cytosol]
   Genes: ABCB1 or ABCC1 Closed in the default model.

3292. Extracellular Transport of Sphingomyeline, Active Transport (MAR11695), EC 3.6.3.44
   ATP [cytosol] + H2O [cytosol] + SM pool [cytosol] -> ADP [cytosol] + H+ [cytosol] + Pi [cytosol] + SM pool [extracellular]
   Genes: ABCB1 or ABCC1 Closed in the default model.

3293. Transport of 2-Hydroxy-Glutarate, Extracellular (MAR11733)
   2-Hydroxy-Glutarate [cytosol] -> 2-Hydroxy-Glutarate [extracellular]
   Evidence: PMID 16573641 Closed in the default model.

3294. Transport of Glutarate, Extracellular (MAR11735)
   Glutarate [cytosol] -> Glutarate [extracellular] Closed in the default model.

3295. Transport of 7Z, 10Z-Hexadecadienoic Acid into Cytosol (MAR11737)
   7Z,10Z-Hexadecadienoic Acid [mitochondria] + H+ [inner mitochondria] -> H+ [mitochondria] + 7Z,10Z-Hexadecadienoic Acid [cytosol]
   Genes: UCP1
   Evidence: PMID 20388489, 18628202, 11446442, 10428973 Closed in the default model.

3296. Transport of 7Z, 10Z-Hexadecadienoic Acid into Extracellular Space (MAR11738)
   ATP [cytosol] + H2O [cytosol] + 7Z,10Z-Hexadecadienoic Acid [cytosol] -> ADP [cytosol] + H+ [cytosol] + Pi [cytosol] + 7Z,10Z-Hexadecadienoic Acid [extracellular]
   Evidence: PMID 24653705, 9831619, 5555776, 23104810 Closed in the default model.

3297. Transport of 7, 10, 13-Hexadecatrienoic Acid into Cytosol (MAR11741)
   (Z,Z,Z)-7,10,13-Hexadecatrienoic Acid [mitochondria] + H+ [inner mitochondria] -> H+ [mitochondria] + (Z,Z,Z)-7,10,13-Hexadecatrienoic Acid [cytosol]
   Genes: UCP1
   Evidence: PMID 20388489, 18628202, 11446442, 10428973 Closed in the default model.

3298. Transport of 7, 10, 13-Hexadecatrienoic Acid into Extracellular Space (MAR11742)
   ATP [cytosol] + H2O [cytosol] + (Z,Z,Z)-7,10,13-Hexadecatrienoic Acid [cytosol] -> ADP [cytosol] + H+ [cytosol] + Pi [cytosol] + (Z,Z,Z)-7,10,13-Hexadecatrienoic Acid [extracellular]
   Evidence: PMID 24653705, 9831619, 5555776, 23104810 Closed in the default model.

3299. Transport of Trans-Delta-2-Heptadecanoic Acid, Mitochondrial (MAR11746)
   Trans-Delta-2-Heptadecanoic Acid [mitochondria] + H+ [inner mitochondria] -> H+ [mitochondria] + Trans-Delta-2-Heptadecanoic Acid [cytosol]
   Genes: UCP1
   Evidence: PMID 20388489, 18628202, 11446442, 10428973 Closed in the default model.

3300. Transport of Trans-Delta-2-Heptadecanoic Acid, Extracellular (MAR11747)
   ATP [cytosol] + H2O [cytosol] + Trans-Delta-2-Heptadecanoic Acid [cytosol] -> ADP [cytosol] + H+ [cytosol] + Pi [cytosol] + Trans-Delta-2-Heptadecanoic Acid [extracellular]
   Evidence: PMID 24653705, 9831619, 5555776, 23104810 Closed in the default model.

3301. Transport of Trans, Cis, Cis-2, 11, 14-Eicosatrienoic Acid (MAR11750)
   ATP [cytosol] + H2O [cytosol] + Trans,Cis,Cis-2,11,14-Eicosatrienoic Acid [cytosol] -> ADP [cytosol] + H+ [cytosol] + Pi [cytosol] + Trans,Cis,Cis-2,11,14-Eicosatrienoic Acid [extracellular] Closed in the default model.

3302. Transport of 5, 8, 11, 14, 17-Eicosapentenoic Acid, Mitochondrial (MAR11753)
   5,8,11,14,17-Eicosapentenoic Acid [mitochondria] + H+ [inner mitochondria] -> H+ [mitochondria] + 5,8,11,14,17-Eicosapentenoic Acid [cytosol]
   Genes: UCP1
   Evidence: PMID 20388489, 18628202, 11446442, 10428973 Closed in the default model.

3303. Transport of 5, 8, 11, 14, 17-Eicosapentenoic Acid, Extracellular Space (MAR11754)
   ATP [cytosol] + H2O [cytosol] + 5,8,11,14,17-Eicosapentenoic Acid [cytosol] -> ADP [cytosol] + H+ [cytosol] + Pi [cytosol] + 5,8,11,14,17-Eicosapentenoic Acid [extracellular]
   Evidence: PMID 24653705, 9831619, 5555776, 23104810 Closed in the default model.

3304. Transport of Androst-4-Ene-3, 17-Dione, Extracellular (MAR11757)
   4-androstene-3,17-dione [cytosol] + ATP [cytosol] + H2O [cytosol] -> ADP [cytosol] + H+ [cytosol] + Pi [cytosol] + 4-androstene-3,17-dione [extracellular]
   Genes: ABCB1
   Evidence: PMID 15290871

3305. Transport of 5Alpha-Androstane-3Alpha, 17Beta-Diol, Extracellular (MAR11761)
   5alpha-androstane-3alpha,17beta-diol [cytosol] + ATP [cytosol] + H2O [cytosol] -> ADP [cytosol] + H+ [cytosol] + Pi [cytosol] + 5alpha-androstane-3alpha,17beta-diol [extracellular]
   Genes: ABCB1
   Evidence: PMID 15290871

3306. Transport of 2-Hydroxyestradiol-17Beta, Extracellular (MAR11762)
   2-hydroxyestradiol-17beta [cytosol] + ATP [cytosol] + H2O [cytosol] -> ADP [cytosol] + H+ [cytosol] + Pi [cytosol] + 2-hydroxyestradiol-17beta [extracellular]
   Genes: ABCB1
   Evidence: PMID 15290871 Closed in the default model.

3307. Transport of 2-Methoxyestrone, Extracellular (MAR11763)
   2-methoxyestrone [cytosol] + ATP [cytosol] + H2O [cytosol] -> ADP [cytosol] + H+ [cytosol] + Pi [cytosol] + 2-methoxyestrone [extracellular]
   Genes: ABCB1
   Evidence: PMID 15290871 Closed in the default model.

3308. Transport of 2-Methoxyestradiol-17Beta, Extracellular (MAR11764)
   2-methoxyestradiol-17beta [cytosol] + ATP [cytosol] + H2O [cytosol] -> ADP [cytosol] + H+ [cytosol] + Pi [cytosol] + 2-methoxyestradiol-17beta [extracellular]
   Genes: ABCB1
   Evidence: PMID 15290871

3309. Transport of 21-Hydroxyallopregnanolone, Extracellular (MAR11765)
   21-hydroxyallopregnanolone [cytosol] + ATP [cytosol] + H2O [cytosol] -> ADP [cytosol] + H+ [cytosol] + Pi [cytosol] + 21-hydroxyallopregnanolone [extracellular]
   Genes: ABCB1
   Evidence: PMID 15290871

3310. Transport of 11-Deoxycortisol, Extracellular (MAR11766)
   11-deoxycortisol [cytosol] + ATP [cytosol] + H2O [cytosol] -> ADP [cytosol] + H+ [cytosol] + Pi [cytosol] + 11-deoxycortisol [extracellular]
   Genes: ABCB1
   Evidence: PMID 15290871

3311. Transport of 11-Deoxycorticosterone, Extracellular (MAR11767)
   11-deoxycorticosterone [cytosol] + ATP [cytosol] + H2O [cytosol] -> ADP [cytosol] + H+ [cytosol] + Pi [cytosol] + 11-deoxycorticosterone [extracellular]
   Genes: ABCB1
   Evidence: PMID 15290871

3312. Transport of Pregnenolone, Extracellular (MAR11768)
   ATP [cytosol] + H2O [cytosol] + pregnenolone [cytosol] -> ADP [cytosol] + H+ [cytosol] + Pi [cytosol] + pregnenolone [extracellular]
   Genes: ABCB1
   Evidence: PMID 15290871

3313. Transport of Allopregnanolone, Extracellular (MAR11769)
   allopregnanolone [cytosol] + ATP [cytosol] + H2O [cytosol] -> ADP [cytosol] + H+ [cytosol] + Pi [cytosol] + allopregnanolone [extracellular]
   Genes: ABCB1
   Evidence: PMID 15290871

3314. Transport of 17Alpha-Hydroxyprogesterone, Extracellular (MAR11770)
   17alpha-hydroxyprogesterone [cytosol] + ATP [cytosol] + H2O [cytosol] -> ADP [cytosol] + H+ [cytosol] + Pi [cytosol] + 17alpha-hydroxyprogesterone [extracellular]
   Genes: ABCB1
   Evidence: PMID 15290871

3315. Transport of 17Alpha-Hydroxypregnenolone, Extracellular (MAR11771)
   17alpha-hydroxypregnenolone [cytosol] + ATP [cytosol] + H2O [cytosol] -> ADP [cytosol] + H+ [cytosol] + Pi [cytosol] + 17alpha-hydroxypregnenolone [extracellular]
   Genes: ABCB1
   Evidence: PMID 15290871

3316. Transport of 5Alpha-Pregnane-3, 20-Dione, Extracellular (MAR11772)
   5alpha-pregnane-3,20-dione [cytosol] + ATP [cytosol] + H2O [cytosol] -> ADP [cytosol] + H+ [cytosol] + Pi [cytosol] + 5alpha-pregnane-3,20-dione [extracellular]
   Genes: ABCB1
   Evidence: PMID 15290871

3317. Transport of Pregnenolone Sulfate, Extracellular (MAR11773)
   ATP [cytosol] + H2O [cytosol] + pregnenolone sulfate [cytosol] -> ADP [cytosol] + H+ [cytosol] + Pi [cytosol] + pregnenolone sulfate [extracellular]
   Genes: ABCB1
   Evidence: PMID 15290871

3318. Transport of 17Alpha-Hydroxypregnenolone Sulfate, Extracellular (MAR11774)
   17alpha-hydroxypregnenolone sulfate [cytosol] + ATP [cytosol] + H2O [cytosol] -> ADP [cytosol] + H+ [cytosol] + Pi [cytosol] + 17alpha-hydroxypregnenolone sulfate [extracellular]
   Genes: ABCB1
   Evidence: PMID 15290871

3319. Transport (ATP-Dependent) into Extracellular Space (MAR11778), EC 3.6.3.44
   4-hydroxy-2-nonenal [cytosol] + ATP [cytosol] + H2O [cytosol] -> ADP [cytosol] + H+ [cytosol] + Pi [cytosol] + 4-hydroxy-2-nonenal [extracellular]
   Genes: ABCC1
   Evidence: PMID 17121932

3320. Transport by Glut-5 Transporter into Extracellular Space (MAR11779)
   D-glucarate [extracellular] -> D-glucarate [cytosol]
   Genes: SLC2A5
   Evidence: PMID 23084044 Closed in the default model.

3321. 2-Hydroxyphenylacetate Proton Symport, Cytosol (MAR11780), EC 3.6.3.44
   2-hydroxyphenylacetate [cytosol] + H+ [cytosol] <-> H+ [extracellular] + 2-hydroxyphenylacetate [extracellular]
   Genes: SLC16A1
   Evidence: PMID 15686408

3322. N (8)-Acetylspermidinium Transport, Cytosol (MAR11781)
   N8-acetylspermidine [cytosol] <-> N8-acetylspermidine [extracellular]
   Genes: SLC22A1
   Evidence: PMID 23851697

3323. Facilitated Diffusion Through Uniport Oct1 into Extracellular Space (MAR11782), EC 3.6.3.44
   N-methylhistamine [cytosol] -> N-methylhistamine [extracellular]
   Genes: SLC22A3
   Evidence: PMID 12883891, 16648665 Closed in the default model.

3324. Facilitated Diffusion Through Uniport Oct2 into Extracellular Space (MAR11783)
   N-methylsalsolinol [cytosol] -> N-methylsalsolinol [extracellular]
   Genes: SLC22A2
   Evidence: PMID 17460754 Closed in the default model.

3325. Facilitated Diffusion Through Uniport Oct2 into Extracellular Space (MAR11784), EC 3.6.3.44
   salsolinol [cytosol] <-> salsolinol [extracellular]
   Genes: SLC22A2
   Evidence: PMID 17460754

3326. Transport by Monocarboxylate Transporter-2 into Extracellular Space (MAR11785)
   H+ [extracellular] + 2-oxobutyrate [extracellular] <-> 2-oxobutyrate [cytosol] + H+ [cytosol]
   Genes: SLC16A7
   Evidence: PMID 9786900, 17502341

3327. MAR05348
   2-oxobutyrate [cytosol] + H+ [cytosol] -> 2-oxobutyrate [mitochondria] + H+ [mitochondria]
   Genes: SLC16A8 or SLC16A6 or SLC16A7 or SLC16A3 or SLC16A1 or SLC16A4 or SLC16A5
   Evidence: PMID 12107270, 12739169, 12829793, 17245649, 18375207, 8476015, 8557697, 9786900

3328. MAR05349
   2-oxobutyrate [mitochondria] + H+ [inner mitochondria] -> 2-oxobutyrate [cytosol] + H+ [mitochondria]
   Genes: SLC16A8 or SLC16A6 or SLC16A7 or SLC16A3 or SLC16A1 or SLC16A4 or SLC16A5
   Evidence: PMID 17603022, 6240978, 7876265 Closed in the default model.

3329. Transport by ABCg2 into Extracellular Space (MAR11786), EC 3.6.3.44
   ATP [cytosol] + H2O [cytosol] + protoporphyrin [cytosol] -> ADP [cytosol] + H+ [cytosol] + Pi [cytosol] + protoporphyrin [extracellular]
   Genes: ABCG2
   Evidence: PMID 20705604

3330. Tyraminium Proton Symport, Cytosol (MAR11788), EC 3.6.3.44
   H+ [cytosol] + tyramine [cytosol] -> H+ [extracellular] + tyramine [extracellular]
   Genes: SLC29A4
   Evidence: PMID 16099839 Closed in the default model.

3331. Tyraminium Transport, Cytosol (MAR11806), EC 3.6.3.44
   tyramine [cytosol] <-> tyramine [extracellular]
   Genes: SLC22A2 or SLC22A3 or SLC22A1
   Evidence: PMID 16722235

3332. Tryptaminium Transport, Cytosol (MAR11789)
   H+ [cytosol] + tryptamine [cytosol] -> H+ [extracellular] + tryptamine [extracellular]
   Genes: SLC29A4
   Evidence: PMID 16099839, 22396231 Closed in the default model.

3333. Transport by Pmat Transporter into Extracellular Space (MAR11790), EC 3.6.3.44
   H+ [cytosol] + N-methylsalsolinol [cytosol] -> H+ [extracellular] + N-methylsalsolinol [extracellular]
   Genes: SLC29A4
   Evidence: PMID 26376205 Closed in the default model.

3334. Transport in via Sodium Symport into Extracellular Space (MAR11791)
   Na+ [extracellular] + selenomethionine [extracellular] -> Na+ [cytosol] + selenomethionine [cytosol]
   Genes: (CLTRN and SLC6A19) or (ACE2 and SLC6A19) or SLC38A1 or SLC38A2 or SLC22A5 or SLC6A14
   Evidence: PMID 2723818 Closed in the default model.

3335. Assumed Passive Diffusion into Extracellular Space (MAR11960)
   selenomethionine [extracellular] <-> selenomethionine [cytosol]

3336. Transport (ATP-Dependent) into Extracellular Space (MAR11793)
   5(S)-HEPE [cytosol] + ATP [cytosol] + H2O [cytosol] -> ADP [cytosol] + H+ [cytosol] + Pi [cytosol] + 5(S)-HEPE [extracellular]
   Genes: ABCC1 or ABCC4
   Evidence: PMID 18353444, 23945567

3337. Transport (ATP-Dependent) into Extracellular Space (MAR11794), EC 3.6.3.44
   5,15-DiHETE [cytosol] + ATP [cytosol] + H2O [cytosol] -> ADP [cytosol] + H+ [cytosol] + Pi [cytosol] + 5,15-DiHETE [extracellular]
   Genes: ABCC1 or ABCC4
   Evidence: PMID 18353444, 23945567

3338. Transport (ATP-Dependent) into Extracellular Space (MAR11795)
   15-deoxy-prostaglandin J2 [cytosol] + ATP [cytosol] + H2O [cytosol] -> ADP [cytosol] + H+ [cytosol] + Pi [cytosol] + 15-deoxy-prostaglandin J2 [extracellular]
   Genes: ABCC1 or ABCC4
   Evidence: PMID 12835412, 18353444 Closed in the default model.

3339. Transport (ATP-Dependent) into Extracellular Space (MAR11796), EC 3.6.3.44
   11-dehydro-thromboxane B2 [cytosol] + ATP [cytosol] + H2O [cytosol] -> ADP [cytosol] + H+ [cytosol] + Pi [cytosol] + 11-dehydro-thromboxane B2 [extracellular]
   Genes: ABCC1 or ABCC4
   Evidence: PMID 12835412, 18353444

3340. Transport by Ent1/Ent2 into Extracellular Space (MAR11801)
   quinonoid dihydrobiopterin [extracellular] <-> quinonoid dihydrobiopterin [cytosol]
   Genes: SLC29A1 or SLC29A2
   Evidence: PMID 20956085

3341. Export Mediated by ATP Binding Cassette (ABC) Transporters (MAR11802), EC 3.6.3.44
   ATP [cytosol] + H2O [cytosol] + sphingosine-1-phosphate [cytosol] -> ADP [cytosol] + H+ [cytosol] + Pi [cytosol] + sphingosine-1-phosphate [extracellular]
   Genes: ABCC1 or ABCA1 Closed in the default model.

3342. Facilitated Diffusion Through Uniport Octs Transporters into Extracellular Space (MAR11807)
   1,3-diaminopropane [cytosol] <-> 1,3-diaminopropane [extracellular]
   Genes: SLC22A2 or SLC22A3 or SLC22A1
   Evidence: PMID 23458604, 21128598

3343. (3, 4-Dihydroxyphenyl)Acetate (Dopac) Transport, Cytosol (MAR11812)
   3,4-dihydroxyphenylacetate [cytosol] <-> 3,4-dihydroxyphenylacetate [extracellular]
   Genes: SLC22A8 or SLC22A6
   Evidence: PMID 14737013

3344. 3, 4-Dihydroxymandelate Transport, Cytosol (MAR11813)
   3,4-dihydroxymandelate [cytosol] <-> 3,4-dihydroxymandelate [extracellular]
   Genes: SLC22A8 or SLC22A6
   Evidence: PMID 14737013

3345. 5-Methoxytryptophol Transport, Cytosol (MAR11814)
   5-methoxytryptophol [cytosol] <-> 5-methoxytryptophol [extracellular]
   Genes: SLC22A8 or SLC22A6
   Evidence: PMID 14737013

3346. Transport of Isobutyrylglycine into Cytosol (MAR11816)
   isobutyrylglycine [mitochondria] -> isobutyrylglycine [cytosol]
   Evidence: PMID 20836999 Closed in the default model.

3347. Transport of Isobutyrylglycine into Extracellular Space (MAR11817), EC 3.1.2.2
   isobutyrylglycine [cytosol] -> isobutyrylglycine [extracellular]
   Evidence: PMID 20836999 Closed in the default model.

3348. Transport of N-Acetyl-L-Cysteine into Cytosol (MAR11819)
   N-acetyl-L-cysteine [mitochondria] <-> N-acetyl-L-cysteine [cytosol]

3349. Transport of N-Acetyl-L-Cysteine into Extracellular Space (MAR11820)
   N-acetyl-L-cysteine [cytosol] <-> N-acetyl-L-cysteine [extracellular]

3350. Transport of Trans-4-Coumarate, Mitochondrial (MAR11822)
   4-coumarate [mitochondria] <-> 4-coumarate [cytosol]

3351. Transport of 4-Hydroxybenzoate, Extracellular Space (MAR11824)
   4-hydroxybenzoate [cytosol] -> 4-hydroxybenzoate [extracellular]

3352. Transport of Succinic Semialdehyde, Mitochondrial (MAR11825)
   succinate semialdehyde [mitochondria] -> succinate semialdehyde [cytosol] Closed in the default model.

3353. Transport of Succinic Semialdehyde, Extracellular Space (MAR11826), EC 3.1.2.2
   succinate semialdehyde [cytosol] -> succinate semialdehyde [extracellular] Closed in the default model.

3354. Transport of 15(R)-HEPE, Endoplasmatic Reticulum, Active Transport (MAR11828)
   15(R)-HEPE [endoplasmic reticulum] + ATP [endoplasmic reticulum] + H2O [endoplasmic reticulum] -> 15(R)-HEPE [cytosol] + ADP [endoplasmic reticulum] + H+ [endoplasmic reticulum] + Pi [endoplasmic reticulum]
   Evidence: PMID 24653705, 9831619, 5555776, 23104810 Closed in the default model.

3355. Transport of 15(R)-HEPE, Extracellular Space, Active Transport (MAR11829), EC 3.1.2.2
   15(R)-HEPE [cytosol] + ATP [cytosol] + H2O [cytosol] -> ADP [cytosol] + H+ [cytosol] + Pi [cytosol] + 15(R)-HEPE [extracellular]
   Evidence: PMID 24653705, 9831619, 5555776, 23104810

3356. Transport of Succinic Semialdehyde, Mitochondrial (MAR11831)
   ecgonine-methyl ester [endoplasmic reticulum] -> ecgonine-methyl ester [cytosol] Closed in the default model.

3357. Transport of Succinic Semialdehyde, Extracellular Space (MAR11832)
   ecgonine-methyl ester [cytosol] <-> ecgonine-methyl ester [extracellular]

3358. Transport of 12 Hydroxy Arachidonic Acid, Endoplasmatic Reticulum, Active Transport (MAR11834)
   12-hydroxy-arachidonate [endoplasmic reticulum] + ATP [endoplasmic reticulum] + H2O [endoplasmic reticulum] -> ADP [endoplasmic reticulum] + H+ [endoplasmic reticulum] + Pi [endoplasmic reticulum] + 12-hydroxy-arachidonate [cytosol]
   Evidence: PMID 9831619, 5555776, 23104810

3359. Transport of 12 Hydroxy Arachidonic Acid, Extracellular Space, Active Transport (MAR11835)
   ATP [cytosol] + H2O [cytosol] + 12-hydroxy-arachidonate [cytosol] -> ADP [cytosol] + H+ [cytosol] + Pi [cytosol] + 12-hydroxy-arachidonate [extracellular]
   Evidence: PMID 9831619, 5555776, 23104810

3360. Transport of 18 Hydroxy Arachidonic Acid, Endoplasmatic Reticulum, Active Transport (MAR11837)
   18-hydroxy-arachidonate [endoplasmic reticulum] + ATP [endoplasmic reticulum] + H2O [endoplasmic reticulum] -> ADP [endoplasmic reticulum] + H+ [endoplasmic reticulum] + Pi [endoplasmic reticulum] + 18-hydroxy-arachidonate [cytosol]
   Evidence: PMID 9831619, 5555776, 23104810

3361. Transport of 18 Hydroxy Arachidonic Acid, Extracellular Space, Active Transport (MAR11838)
   ATP [cytosol] + H2O [cytosol] + 18-hydroxy-arachidonate [cytosol] -> ADP [cytosol] + H+ [cytosol] + Pi [cytosol] + 18-hydroxy-arachidonate [extracellular]
   Evidence: PMID 9831619, 5555776, 23104810

3362. Transport of Squalene, Endoplasmatic Reticulum, within Chylomicron (MAR11840)
   squalene [endoplasmic reticulum] -> squalene [cytosol]
   Evidence: PMID 10998465 Closed in the default model.

3363. Transport of Squalene, Extracellular Space, within Chylomicron (MAR11841)
   squalene [cytosol] -> squalene [extracellular]
   Evidence: PMID 10998465

3364. Transport of 5-Guanidino-2-Oxopentanoic Acid, Peroxisomal (MAR11845)
   5-guanidino-2-oxopentanoate [peroxisome] <-> 5-guanidino-2-oxopentanoate [cytosol]

3365. Transport of 5-Guanidino-2-Oxopentanoic Acid, Extracellular (MAR11846)
   5-guanidino-2-oxopentanoate [cytosol] <-> 5-guanidino-2-oxopentanoate [extracellular]

3366. Transport of 3Beta-Hydroxyandrost-5-En-17-One (MAR11849)
   ATP [cytosol] + dehydroepiandrosterone [cytosol] + H2O [cytosol] -> ADP [cytosol] + H+ [cytosol] + Pi [cytosol] + dehydroepiandrosterone [extracellular]
   Evidence: PMID 15448171

3367. Transport of 16Alpha-Hydroxydehydroepiandrosterone, Endoplasmatic Reticulum (MAR11851)
   16alpha-hydroxydehydroepiandrosterone [endoplasmic reticulum] + ATP [cytosol] + H2O [cytosol] -> ADP [cytosol] + H+ [cytosol] + Pi [cytosol] + 16alpha-hydroxydehydroepiandrosterone [cytosol]
   Evidence: PMID 15290871 Closed in the default model.

3368. Transport of 16Alpha-Hydroxydehydroepiandrosterone, Extracellular (MAR11758)
   ATP [cytosol] + H2O [cytosol] + 16alpha-hydroxydehydroepiandrosterone [cytosol] -> ADP [cytosol] + H+ [cytosol] + Pi [cytosol] + 16alpha-hydroxydehydroepiandrosterone [extracellular]
   Genes: ABCB1
   Evidence: PMID 15290871 Closed in the default model.

3369. Transport of 5Alpha-Androstane-3, 17-Dione, Endoplasmatic Reticulum (MAR11854)
   5alpha-androstane-3,17-dione [endoplasmic reticulum] + ATP [cytosol] + H2O [cytosol] -> 5alpha-androstane-3,17-dione [cytosol] + ADP [cytosol] + H+ [cytosol] + Pi [cytosol]
   Evidence: PMID 15290871 Closed in the default model.

3370. Transport of 5Alpha-Androstane-3, 17-Dione, Extracellular (MAR11760)
   5alpha-androstane-3,17-dione [cytosol] + ATP [cytosol] + H2O [cytosol] -> ADP [cytosol] + H+ [cytosol] + Pi [cytosol] + 5alpha-androstane-3,17-dione [extracellular]
   Genes: ABCB1
   Evidence: PMID 15290871

3371. Transport of Estrone, Extracellular (MAR11857)
   ATP [cytosol] + estrone [cytosol] + H2O [cytosol] -> ADP [cytosol] + H+ [cytosol] + Pi [cytosol] + estrone [extracellular]
   Evidence: PMID 15290871, 11105986

3372. Transport of 2-Hydroxyestrone, Extracellular (MAR11859)
   2-hydroxyestrone [cytosol] + ATP [cytosol] + H2O [cytosol] -> ADP [cytosol] + H+ [cytosol] + Pi [cytosol] + 2-hydroxyestrone [extracellular]
   Evidence: PMID 15290871, 11105986

3373. Transport of Cholesterol-Ester-Palm, Endoplasmatic Reticulum, within Lipoproteins (MAR11872)
   cholesterol-ester-palm [endoplasmic reticulum] -> cholesterol-ester-palm [cytosol]
   Evidence: PMID 10998465 Closed in the default model.

3374. Transport of Cholesterol-Ester-Palm, Extracellular Space, within Lipoproteins (MAR11873)
   cholesterol-ester-palm [cytosol] -> cholesterol-ester-palm [extracellular]
   Evidence: PMID 10998465 Closed in the default model.

3375. Transport of (24S)-24-Hydroxycholesterol, Endoplasmatic Reticulum, within Lipoproteins (MAR11877)
   24-hydroxycholesterol [endoplasmic reticulum] -> 24-hydroxycholesterol [cytosol]
   Evidence: PMID 10998465 Closed in the default model.

3376. Transport of (24S)-24-Hydroxycholesterol, Extracellular Space, within Lipoproteins (MAR11878)
   24-hydroxycholesterol [cytosol] -> 24-hydroxycholesterol [extracellular]
   Evidence: PMID 10998465

3377. Transport of 25-Hydroxycholesterol, Endoplasmatic Reticulum, within Lipoproteins (MAR11882)
   25-hydroxycholesterol [endoplasmic reticulum] -> 25-hydroxycholesterol [cytosol]
   Evidence: PMID 10998465

3378. Transport of 25-Hydroxycholesterol, Extracellular Space, within Lipoproteins (MAR11883)
   25-hydroxycholesterol [cytosol] -> 25-hydroxycholesterol [extracellular]
   Evidence: PMID 10998465

3379. Transport of Desmosterol, Endoplasmatic Reticulum, within Lipoproteins (MAR11885)
   desmosterol [endoplasmic reticulum] -> desmosterol [cytosol]
   Evidence: PMID 10998465

3380. Transport of Desmosterol, Extracellular Space, within Lipoproteins (MAR11886)
   desmosterol [cytosol] -> desmosterol [extracellular]
   Evidence: PMID 10998465

3381. Transport of 3-Iodo-L-Tyrosine (MAR11890)
   3-iodo-L-tyrosine [cytosol] + Na+ [extracellular] <-> Na+ [cytosol] + 3-iodo-L-tyrosine [extracellular]

3382. Transport of 3, 5-Diiodo-L-Tyrosine (MAR11892)
   3,5-diiodo-L-tyrosine [cytosol] + Na+ [extracellular] <-> Na+ [cytosol] + 3,5-diiodo-L-tyrosine [extracellular]

3383. Transport of 13-Cis-Retinoate (MAR11894)
   13-cis-retinoate [cytosol] <-> 13-cis-retinoate [extracellular]

3384. Transport of 9-Cis-Retinoate (MAR11896)
   9-cis-retinoate [cytosol] <-> 9-cis-retinoate [extracellular]

3385. 2, 5-Dihydroxybenzoate Diffusion, Cytosol (MAR11900)
   2,5-dihydroxybenzoate [cytosol] <-> 2,5-dihydroxybenzoate [extracellular]

3386. Formyl-N-Acetyl-5-Methoxykynurenamine Diffusion, Cytosol (MAR11903)
   formyl-N-acetyl-5-methoxykynurenamine [cytosol] <-> formyl-N-acetyl-5-methoxykynurenamine [extracellular]

3387. Peroxynitrite Diffusion, Cytosol (MAR11905)
   peroxynitrite [cytosol] <-> peroxynitrite [extracellular]
   Evidence: PMID 19267456

3388. Transport of HomocysteineThiolactone (MAR11913)
   homocysteine-thiolactone [cytosol] <-> homocysteine-thiolactone [extracellular]
   Evidence: PMID 22406444

3389. Transport (ATP-Dependent) into Extracellular Space (MAR11915)
   ATP [cytosol] + gamma-glutamyl-cysteine [cytosol] + H2O [cytosol] -> ADP [cytosol] + H+ [cytosol] + Pi [cytosol] + gamma-glutamyl-cysteine [extracellular]
   Evidence: PMID 12897433

3390. Melatonin Diffusion, Cytosol (MAR11919)
   melatonin [cytosol] -> melatonin [extracellular]
   Evidence: PMID 15649735

3391. 6-Hydroxymelatonin Diffusion, Cytosol (MAR11921)
   6-hydroxymelatonin [cytosol] -> 6-hydroxymelatonin [extracellular]

3392. Assumed Passive Diffusion into Extracellular Space (MAR11924)
   picolinic acid [cytosol] <-> picolinic acid [extracellular]

3393. Assumed Passive Diffusion into Extracellular Space (MAR11928)
   uroporphyrin I [cytosol] <-> uroporphyrin I [extracellular]

3394. Assumed Passive Diffusion into Extracellular Space (MAR11931)
   porphobilinogen [cytosol] <-> porphobilinogen [extracellular]

3395. Assumed Passive Diffusion into Extracellular Space (MAR11935)
   propane-1,2-diol [cytosol] <-> propane-1,2-diol [extracellular]

3396. Assumed Passive Diffusion into Extracellular Space (MAR11937)
   S-adenosylmethioninamine [cytosol] -> S-adenosylmethioninamine [extracellular]
   Evidence: PMID 12031851 Closed in the default model.

3397. Assumed Passive Diffusion into Extracellular Space (MAR11939)
   L-xylulose [cytosol] <-> L-xylulose [extracellular]

3398. Assumed Passive Diffusion into Extracellular Space (MAR11941)
   D-xylulose [cytosol] <-> D-xylulose [extracellular]

3399. Assumed Passive Diffusion into Extracellular Space (MAR11943)
   D-gluconic acid [cytosol] <-> D-gluconic acid [extracellular]

3400. Assumed Passive Diffusion into Extracellular Space (MAR11944)
   malonic-dialdehyde [cytosol] <-> malonic-dialdehyde [extracellular]
   Evidence: PMID 7132582

3401. Assumed Passive Diffusion into Extracellular Space (MAR11950)
   imidazole-4-acetate [extracellular] <-> imidazole-4-acetate [cytosol]

3402. Passive Diffusion into Extracellular Space (MAR11958)
   sphinganine [extracellular] <-> sphinganine [cytosol]
   Evidence: PMID 16009329, 25133174

3403. MAR08737
   sphinganine [cytosol] -> sphinganine [endoplasmic reticulum] Closed in the default model.

3404. Assumed Passive Diffusion into Extracellular Space (MAR11963)
   2-arachidonoylglycerol [cytosol] <-> 2-arachidonoylglycerol [extracellular]
   Evidence: PMID 16808043, 25817877

3405. Transport (ATP-Dependent) into Extracellular Space (MAR11968)
   12,13-hydroxyoctadec-9(z)-enoate [cytosol] + ATP [cytosol] + H2O [cytosol] -> ADP [cytosol] + H+ [cytosol] + Pi [cytosol] + 12,13-hydroxyoctadec-9(z)-enoate [extracellular]
   Evidence: PMID 9831619, 5555776, 23104810

3406. Transport (ATP-Dependent) into Extracellular Space (MAR11970)
   9,10-hydroxyoctadec-12(Z)-enoate [cytosol] + ATP [cytosol] + H2O [cytosol] -> ADP [cytosol] + H+ [cytosol] + Pi [cytosol] + 9,10-hydroxyoctadec-12(Z)-enoate [extracellular]
   Evidence: PMID 9831619, 5555776, 23104810

3407. Transport to Extracellular Space (MAR11973)
   fructose-1,6-bisphosphate [cytosol] <-> fructose-1,6-bisphosphate [extracellular]

3408. Transport of Cocaine (MAR11976)
   cocaine [extracellular] <-> cocaine [cytosol]

3409. Transport of Cocaine, Endoplasmic Reticulum (MAR11977)
   cocaine [cytosol] -> cocaine [endoplasmic reticulum] Closed in the default model.

3410. Transport of 5-Amino-2-Oxopentanoic Acid, Peroxisome (MAR11980)
   5-amino-2-oxopentanoic acid [peroxisome] <-> 5-amino-2-oxopentanoic acid [cytosol]

3411. Transport of 5-Amino-2-Oxopentanoic Acid, Extracellular (MAR11979)
   5-amino-2-oxopentanoic acid [cytosol] <-> 5-amino-2-oxopentanoic acid [extracellular]

3412. Transport of Lanosterol, Endoplasmic Reticulum (MAR11981)
   lanosterol [endoplasmic reticulum] -> lanosterol [cytosol] Closed in the default model.

3413. Transport of Lanosterol (MAR11972)
   lanosterol [cytosol] -> lanosterol [extracellular]
   Evidence: PMID 10998465

3414. Dopamine 4-0-Sulfate Transport (Diffusion) (MAR12006)
   Dopamine 4-O-Sulphate [cytosol] -> Dopamine 4-O-Sulphate [extracellular]
   Evidence: PMID 23826355

3415. Dopamine 4-O-Glucuronide Transport (MAR12008), EC 3.6.3.44
   ATP [cytosol] + H2O [cytosol] + Dopamine-4-O-Glucuronide [cytosol] -> ADP [cytosol] + H+ [cytosol] + Pi [cytosol] + Dopamine-4-O-Glucuronide [extracellular]
   Genes: ABCC1 Closed in the default model.

3416. Dopamine 3-O-Glucuronide Transport (MAR12010), EC 3.6.3.44
   ATP [cytosol] + H2O [cytosol] + Dopamine-3-O-Glucuronide [cytosol] -> ADP [cytosol] + H+ [cytosol] + Pi [cytosol] + Dopamine-3-O-Glucuronide [extracellular]
   Genes: ABCC1
   Evidence: PMID 8640791 Closed in the default model.

3417. Transport of 5-S-Glutathionyl-L-Dopa (MAR12013), EC 3.6.3.44
   5-S-glutathionyl-L-dopa [cytosol] + ATP [cytosol] + H2O [cytosol] -> ADP [cytosol] + H+ [cytosol] + Pi [cytosol] + 5-S-glutathionyl-L-dopa [extracellular]
   Genes: RALBP1 or ABCC1
   Evidence: PMID 9164836 Closed in the default model.

3418. Transport of 5-S-Cysteinyldopa (MAR12016)
   5-S-cysteinyldopa [cytosol] -> 5-S-cysteinyldopa [extracellular] Closed in the default model.

3419. Transport of 4-S-Glutathionyl-5, 6-Dihydroxyindoline (MAR12025)
   ATP [cytosol] + H2O [cytosol] + 4-S-Glutathionyl-5,6-Dihydroxyindoline [cytosol] -> ADP [cytosol] + H+ [cytosol] + Pi [cytosol] + 4-S-Glutathionyl-5,6-Dihydroxyindoline [extracellular] Closed in the default model.

3420. Transport of 5-S-Cysteinyldopamine (MAR12027)
   5-S-Cysteinyldopamine [cytosol] -> 5-S-Cysteinyldopamine [extracellular] Closed in the default model.